Drug metabolism in Homo sapiens (part 2 of 4)
Subsystem of blankName (saracardoso/Metabolic_Models), a genome-scale metabolic model of Homo sapiens. It holds 572 reactions and 55 genes.

reaction | equation | compartment | EC | gene rule | PMID
6-epi-pravastatin exit into portal blood | 6-epipravastatin [cytosol] -> 6-epipravastatin [extracellular] | several | - | - | 11192473 Closed in the default model.
pravastatin efflux into lumen for excretion into feces | ATP [cytosol] + H2O [cytosol] + pravastatin [cytosol] -> ADP [cytosol] + H+ [cytosol] + Pi [cytosol] + pravastatin [extracellular] | several | - | ABCC2 or ABCG2 | 17177112 Closed in the default model.
uptake of pravastatin by enterocytes via proton coupled mechanism | H+ [extracellular] + pravastatin [extracellular] -> H+ [cytosol] + pravastatin [cytosol] | several | - | - | 11192473, 1680649, 11192473 Closed in the default model.
pravastatin exit into portal blood | pravastatin [cytosol] -> pravastatin [extracellular] | several | - | - | 11192473 Closed in the default model.
PVSitr | pravastatin [cytosol] <-> pravastatin [endoplasmic reticulum] | several | - | - | -
conversion of pravastatin to 3-alpha-5-beta-dihydroxy pravastatin in entercoytes | H+ + 2 NADPH + 2 O2 + pravastatin -> 2 H2O + 2 NADP+ + 3'-alpha,5'beta-dihydroxy-pravastatin / 3'-alpha5'beta6'beta-trihydroxy pravastatin | endoplasmic reticulum | 1.14.13.- | CYP3A4 | 9929499, 1680649, 9804052, 11192473 Closed in the default model.
35DHPVSitr | 3'-alpha,5'beta-dihydroxy-pravastatin / 3'-alpha5'beta6'beta-trihydroxy pravastatin [endoplasmic reticulum] -> 3'-alpha,5'beta-dihydroxy-pravastatin / 3'-alpha5'beta6'beta-trihydroxy pravastatin [cytosol] | several | - | - | - Closed in the default model.
3-alpha-5-beta-dihydroxy pravastatin exit into portal blood | 3'-alpha,5'beta-dihydroxy-pravastatin / 3'-alpha5'beta6'beta-trihydroxy pravastatin [cytosol] -> 3'-alpha,5'beta-dihydroxy-pravastatin / 3'-alpha5'beta6'beta-trihydroxy pravastatin [extracellular] | several | - | - | 11192473 Closed in the default model.
uptake of 3-alpha-5-beta-dihydroxy pravastatin by hepatocytes | HCO3- [cytosol] + 3'-alpha,5'beta-dihydroxy-pravastatin / 3'-alpha5'beta6'beta-trihydroxy pravastatin [extracellular] -> HCO3- [extracellular] + 3'-alpha,5'beta-dihydroxy-pravastatin / 3'-alpha5'beta6'beta-trihydroxy pravastatin [cytosol] | several | - | SLCO1B1 or SLCO2B1 | 17177112 Closed in the default model.
oxidation of pravastatin to 3-hydroxy pravastatin in hepatocytes | H+ + NADPH + O2 + pravastatin -> H2O + NADP+ + 3'-S-hydroxy-pravastatin | endoplasmic reticulum | 1.14.13.-, 1.14.13.30 | CYP3A4 or CYP4F2 or CYP4F3 | 9929499, 1680649, 9804052, 11192473 Closed in the default model.
3HPVSitr | 3'-S-hydroxy-pravastatin [endoplasmic reticulum] -> 3'-S-hydroxy-pravastatin [cytosol] | several | - | - | - Closed in the default model.
efflux of 3-S-hydroxy-pravastatin into bile | ATP [cytosol] + H2O [cytosol] + 3'-S-hydroxy-pravastatin [cytosol] -> ADP [cytosol] + H+ [cytosol] + Pi [cytosol] + 3'-S-hydroxy-pravastatin [extracellular] | several | - | ABCC2 or ABCB11 or ABCG2 | 16714062, 17177112 Closed in the default model.
3-hydroxy pravastatin exit into portal blood | 3'-S-hydroxy-pravastatin [cytosol] <-> 3'-S-hydroxy-pravastatin [extracellular] | several | - | - | 11192473
uptake of 3-hydroxy pravastatin by hepatocytes | HCO3- [cytosol] + 3'-S-hydroxy-pravastatin [extracellular] -> HCO3- [extracellular] + 3'-S-hydroxy-pravastatin [cytosol] | several | - | SLCO1B1 or SLCO2B1 | 17177112 Closed in the default model.
3HPVSCOAhc | ATP + CoA + 3'-S-hydroxy-pravastatin -> AMP + PPi + 3'-S-hydroxy-pravastatin-CoA | cytosol | - | - | -
3HPVSCOAitm | 3'-S-hydroxy-pravastatin-CoA [mitochondria] <-> 3'-S-hydroxy-pravastatin-CoA [cytosol] | several | - | - | -
3HPVSCOAitx | 3'-S-hydroxy-pravastatin-CoA [cytosol] -> 3'-S-hydroxy-pravastatin-CoA [peroxisome] | several | - | - | - Closed in the default model.
beta oxidation of 3-S-hydroxy-pravastatin-CoA to tetranor-CoA in hepatocytes, peroxisomes | 2 CoA + 2 H2O + 2 NAD+ + O2 + 3'-S-hydroxy-pravastatin-CoA -> 2 acetyl-CoA + 2 H+ + 2 H2O2 + 2 NADH + 3'-S-hydroxy-pravastatin-tetranor-CoA | peroxisome | 1.3.3.6, 4.2.1.17, 1.1.1.35, 2.3.1.16 | ACAA1 or EHHADH or HSD17B4 or ACOX1 | 1680649 Closed in the default model.
3HPVSTETCOAitx | 3'-S-hydroxy-pravastatin-tetranor-CoA [peroxisome] -> 3'-S-hydroxy-pravastatin-tetranor-CoA [cytosol] | several | - | - | - Closed in the default model.
oxidation of pravastatin to desacyl pravastatin in hepatocytes | 6 H+ + NADPH + 5 SAH + pravastatin -> 2 H2O + NADP+ + 5 SAM + desacyl dehydro-pravastatin | endoplasmic reticulum | 1.14.13.- | CYP3A4 | 9929499, 1680649, 9804052, 11192474
DSPVSitr | desacyl dehydro-pravastatin [endoplasmic reticulum] <-> desacyl dehydro-pravastatin [cytosol] | several | - | - | -
efflux of desacyl dehydro-pravastatin into bile | ATP [cytosol] + H2O [cytosol] + desacyl dehydro-pravastatin [cytosol] -> ADP [cytosol] + H+ [cytosol] + Pi [cytosol] + desacyl dehydro-pravastatin [extracellular] | several | - | ABCC2 or ABCB11 or ABCG2 | 16714062, 17177112 Closed in the default model.
exit of desacyl dehydro-pravastatin into hepatic vein | desacyl dehydro-pravastatin [cytosol] <-> desacyl dehydro-pravastatin [extracellular] | several | - | - | 1680649, 11192473, 9804052, 16714062, 18563955
glucuronidation of pravastatin in hepatocytes | UDP-glucuronate + pravastatin -> H+ + UDP + pravastatin glucuronide | endoplasmic reticulum | - | - | 1680649, 11950779 Closed in the default model.
PVSGLUCitr | pravastatin glucuronide [endoplasmic reticulum] -> pravastatin glucuronide [cytosol] | several | - | - | - Closed in the default model.
efflux of pravastatin glucuronide into bile | ATP [cytosol] + H2O [cytosol] + pravastatin glucuronide [cytosol] -> ADP [cytosol] + H+ [cytosol] + Pi [cytosol] + pravastatin glucuronide [extracellular] | several | - | ABCC2 or ABCB11 or ABCG2 | 16714062, 17177112 Closed in the default model.
exit of pravastatin glucuronide into hepatic vein | pravastatin glucuronide [cytosol] -> pravastatin glucuronide [extracellular] | several | - | - | 1680649, 11192473, 9804052, 16714062, 18563955 Closed in the default model.
formation of triol metabolite of pravastatin in hepatocytes | 2 H+ + 2 NADPH + 2 O2 + pravastatin -> H2O2 + 2 NADP+ + triol metabolite of pravastatin | endoplasmic reticulum | 1.14.13.- | CYP3A4 | 9929499, 1680649, 9804052, 11192474 Closed in the default model.
oxidation of triol metabolite to 3-keto-5,6,-dihydroxy-pravastatin in hepatocytes | H+ + NADPH + O2 + triol metabolite of pravastatin -> 2 H2O + NADP+ + 3-keto-5,6,-dihydroxy-pravastatin | endoplasmic reticulum | 1.14.13.- | CYP3A4 | 9929499, 1680649, 9804052, 11192474 Closed in the default model.
56DHPVSitr | 3-keto-5,6,-dihydroxy-pravastatin [endoplasmic reticulum] -> 3-keto-5,6,-dihydroxy-pravastatin [cytosol] | several | - | - | - Closed in the default model.
efflux of 3-keto-5,6,-dihydroxy-pravastatin into bile | ATP [cytosol] + H2O [cytosol] + 3-keto-5,6,-dihydroxy-pravastatin [cytosol] -> ADP [cytosol] + H+ [cytosol] + Pi [cytosol] + 3-keto-5,6,-dihydroxy-pravastatin [extracellular] | several | - | ABCC2 or ABCB11 or ABCG2 | 16714062, 17177112 Closed in the default model.
exit of 3-keto-5,6,-dihydroxy-pravastatin into hepatic vein | 3-keto-5,6,-dihydroxy-pravastatin [cytosol] -> 3-keto-5,6,-dihydroxy-pravastatin [extracellular] | several | - | - | 1680649, 11192473, 9804052, 16714062, 18563955 Closed in the default model.
TRIPVSitr | triol metabolite of pravastatin [endoplasmic reticulum] -> triol metabolite of pravastatin [cytosol] | several | - | - | - Closed in the default model.
efflux of triol metabolite of pravastatin into bile | ATP [cytosol] + H2O [cytosol] + triol metabolite of pravastatin [cytosol] -> ADP [cytosol] + H+ [cytosol] + Pi [cytosol] + triol metabolite of pravastatin [extracellular] | several | - | ABCC2 or ABCB11 or ABCG2 | 16714062, 17177112 Closed in the default model.
exit of triol metabolite of pravastatin into hepatic vein | triol metabolite of pravastatin [cytosol] -> triol metabolite of pravastatin [extracellular] | several | - | - | 1680649, 11192473, 9804052, 16714062, 18563955 Closed in the default model.
conversion of 4-hydroxy-atorvastatin-lactone to its acid form in hepatocytes | H2O + 4-hydroxy-atorvastatin-lactone / para-hydroxy-atorvastatin lactone -> H+ + 4-hydroxy-atorvastatin-acid / para-hydroxy-atorvastatin acid | cytosol | 3.1.1.2 | PON3 | 11038166, 14531725, 11950779 Closed in the default model.
efflux of 4-hydroxy-atorvastatin-acid into bile | ATP [cytosol] + H2O [cytosol] + 4-hydroxy-atorvastatin-acid / para-hydroxy-atorvastatin acid [cytosol] -> ADP [cytosol] + H+ [cytosol] + Pi [cytosol] + 4-hydroxy-atorvastatin-acid / para-hydroxy-atorvastatin acid [extracellular] | several | - | ABCC2 or ABCB1 | 17470524, 16258024 Closed in the default model.
efflux of 4-hydroxy-atorvastatin-acid into portal blood | 4-hydroxy-atorvastatin-acid / para-hydroxy-atorvastatin acid [cytosol] -> 4-hydroxy-atorvastatin-acid / para-hydroxy-atorvastatin acid [extracellular] | several | - | - | 14531725, 9804052, 12036392, 18720283 Closed in the default model.
conversion of 4-hydroxy-atorvastatin-lactone to its acid form in hepatocytes | ATP + 4-hydroxy-atorvastatin-acid / para-hydroxy-atorvastatin acid -> AMP + PPi + 4-hydroxy-atorvastatin-lactone / para-hydroxy-atorvastatin lactone | cytosol | - | - | 11038166, 14531725, 11950779 Closed in the default model.
efflux of 4-hydroxy-atorvastatin-lactone into bile | ATP [cytosol] + H2O [cytosol] + 4-hydroxy-atorvastatin-lactone / para-hydroxy-atorvastatin lactone [cytosol] -> ADP [cytosol] + H+ [cytosol] + Pi [cytosol] + 4-hydroxy-atorvastatin-lactone / para-hydroxy-atorvastatin lactone [extracellular] | several | - | ABCC2 or ABCB1 | 17470524, 16258024 Closed in the default model.
efflux of 4-hydroxy-atorvastatin-lactone into portal blood | 4-hydroxy-atorvastatin-lactone / para-hydroxy-atorvastatin lactone [cytosol] -> 4-hydroxy-atorvastatin-lactone / para-hydroxy-atorvastatin lactone [extracellular] | several | - | - | 14531725, 9804052, 12036392, 18720283 Closed in the default model.
4HATVLACitr | 4-hydroxy-atorvastatin-lactone / para-hydroxy-atorvastatin lactone [endoplasmic reticulum] <-> 4-hydroxy-atorvastatin-lactone / para-hydroxy-atorvastatin lactone [cytosol] | several | - | - | -
4HATVACIDitr | 4-hydroxy-atorvastatin-acid / para-hydroxy-atorvastatin acid [endoplasmic reticulum] <-> 4-hydroxy-atorvastatin-acid / para-hydroxy-atorvastatin acid [cytosol] | several | - | - | -
conversion of 2-hydroxy-atorvastatin-acid to its lactone form in hepatocytes | ATP + 2-hydroxy-atorvastatin-acid / ortho-hydroxy-atorvastatin acid -> AMP + PPi + 2-hydroxy-atorvastatin-lactone / ortho-hydroxy-atorvastatin lactone | cytosol | - | - | 11038166, 14531725, 11950779 Closed in the default model.
conversion of 2-hydroxy-atorvastatin-lactone to its acid form in hepatocytes | H2O + 2-hydroxy-atorvastatin-lactone / ortho-hydroxy-atorvastatin lactone -> H+ + 2-hydroxy-atorvastatin-acid / ortho-hydroxy-atorvastatin acid | cytosol | 3.1.1.2 | PON3 | 11038166, 14531725, 11950779 Closed in the default model.
efflux of 2-hydroxy-atorvastatin-acid into bile | ATP [cytosol] + H2O [cytosol] + 2-hydroxy-atorvastatin-acid / ortho-hydroxy-atorvastatin acid [cytosol] -> ADP [cytosol] + H+ [cytosol] + Pi [cytosol] + 2-hydroxy-atorvastatin-acid / ortho-hydroxy-atorvastatin acid [extracellular] | several | - | ABCC2 or ABCB1 | 17470524, 16258024 Closed in the default model.
efflux of 2-hydroxy-atorvastatin-acid into portal blood | 2-hydroxy-atorvastatin-acid / ortho-hydroxy-atorvastatin acid [cytosol] -> 2-hydroxy-atorvastatin-acid / ortho-hydroxy-atorvastatin acid [extracellular] | several | - | - | 14531725, 9804052, 12036392, 18720283 Closed in the default model.
2HATVACIDitr | 2-hydroxy-atorvastatin-acid / ortho-hydroxy-atorvastatin acid [endoplasmic reticulum] <-> 2-hydroxy-atorvastatin-acid / ortho-hydroxy-atorvastatin acid [cytosol] | several | - | - | -
efflux of 2-hydroxy-atorvastatin-lactone into bile | ATP [cytosol] + H2O [cytosol] + 2-hydroxy-atorvastatin-lactone / ortho-hydroxy-atorvastatin lactone [cytosol] -> ADP [cytosol] + H+ [cytosol] + Pi [cytosol] + 2-hydroxy-atorvastatin-lactone / ortho-hydroxy-atorvastatin lactone [extracellular] | several | - | ABCC2 or ABCB1 | 17470524, 16258024 Closed in the default model.
uptake of 2-hydroxy-atorvastatin-lactone into hepatocytes | HCO3- [cytosol] + 2-hydroxy-atorvastatin-lactone / ortho-hydroxy-atorvastatin lactone [extracellular] -> HCO3- [extracellular] + 2-hydroxy-atorvastatin-lactone / ortho-hydroxy-atorvastatin lactone [cytosol] | several | - | SLCO1B1 or SLCO2B1 | - Closed in the default model.
efflux of 2-hydroxy-atorvastatin-lactone into portal blood | 2-hydroxy-atorvastatin-lactone / ortho-hydroxy-atorvastatin lactone [cytosol] -> 2-hydroxy-atorvastatin-lactone / ortho-hydroxy-atorvastatin lactone [extracellular] | several | - | - | 14531725, 9804052, 12036392, 18720283 Closed in the default model.
RSVitr | rosuvastatin [cytosol] <-> rosuvastatin [endoplasmic reticulum] | several | - | - | -
demethylation of rosuvastatin in hepatocytes | H+ + NADPH + O2 + 2 SAH + rosuvastatin -> H2O2 + NADP+ + 2 SAM + N-desmethyl-rosuvastatin | endoplasmic reticulum | 1.14.13.- | CYP2C9 or CYP2C19 | 14693307, 11256847, 22108655
NDERSVitr | N-desmethyl-rosuvastatin [cytosol] <-> N-desmethyl-rosuvastatin [endoplasmic reticulum] | several | - | - | -
glucuronidation of rosuvastatin in hepatocytes | 2 UDP-glucuronate + rosuvastatin -> 2 UDP + rosuvastatin-glucuronide | endoplasmic reticulum | - | - | 14693307, 11256847, 22108655
spontaneous conversion to rosuvastatin-5S-lactone in hepatocytes | rosuvastatin-glucuronide -> 2 glucuronate + rosuvastatin-5S-lactone | endoplasmic reticulum | - | - | 14693307, 11256847, 22108655, 11950779, 15801541
RSVLACitr | rosuvastatin-5S-lactone [cytosol] <-> rosuvastatin-5S-lactone [endoplasmic reticulum] | several | - | - | -
beta-glucuronidase of rosuvastatin-glucuronide in hepatocytes | 2 H2O + rosuvastatin-glucuronide -> 2 glucuronate + 2 H+ + rosuvastatin | endoplasmic reticulum | - | - | 14693307, 11256847, 22108655, 11950779, 15801541 Closed in the default model.
efflux of thiomethyl-sulphoxide-acetaminophen-glucuronide into hepatic vein | ATP [cytosol] + H2O [cytosol] + thiomethyl-sulphoxide-acetaminophen-glucuronide [cytosol] -> ADP [cytosol] + H+ [cytosol] + Pi [cytosol] + thiomethyl-sulphoxide-acetaminophen-glucuronide [extracellular] | several | - | - | 1026559, 11215692 Closed in the default model.
3ISPVSitr | 3-alpha-iso-pravastatin [endoplasmic reticulum] -> 3-alpha-iso-pravastatin [cytosol] | several | - | - | - Closed in the default model.
3OHACMPitr | 3-hydroxy-acetaminophen [cytosol] -> 3-hydroxy-acetaminophen [endoplasmic reticulum] | several | - | - | - Closed in the default model.
5OHFVSGLUitr | 5-hydroxy-fluvastatin-glucuronide [cytosol] -> 5-hydroxy-fluvastatin-glucuronide [endoplasmic reticulum] | several | - | - | - Closed in the default model.
6CSMVitr | 6'-beta-carboxy-simvastatin-lactone form [cytosol] -> 6'-beta-carboxy-simvastatin-lactone form [endoplasmic reticulum] | several | - | - | - Closed in the default model.
6HMSMVitr | 6'-beta-hydroxy-methyl-simvastatin-lactone form [cytosol] -> 6'-beta-hydroxy-methyl-simvastatin-lactone form [endoplasmic reticulum] | several | - | - | - Closed in the default model.
6OHFVSitr | 6-hydroxy-fluvastatin [cytosol] -> 6-hydroxy-fluvastatin [endoplasmic reticulum] | several | - | - | - Closed in the default model.
6OHFVSGLUitr | 6-hydroxy-fluvastatin-glucuronide [cytosol] -> 6-hydroxy-fluvastatin-glucuronide [endoplasmic reticulum] | several | - | - | - Closed in the default model.
AM1ACCSitr | AM1Ac (cyclosporine) [cytosol] -> AM1Ac (cyclosporine) [endoplasmic reticulum] | several | - | - | - Closed in the default model.
AM1CGLCitr | AM1c-glucuronide (cyclosporine) [cytosol] -> AM1c-glucuronide (cyclosporine) [endoplasmic reticulum] | several | - | - | - Closed in the default model.
CARIBUPGLU_Sitr | S-carboxy ibuprofen glucuronide [cytosol] -> S-carboxy ibuprofen glucuronide [endoplasmic reticulum] | several | - | - | - Closed in the default model.
CRVSM31itr | cerivastatin-M31 [cytosol] -> cerivastatin-M31 [endoplasmic reticulum] | several | - | - | - Closed in the default model.
DEOXFVSitx | deoxy-fluvastatin-dinor [cytosol] -> deoxy-fluvastatin-dinor [peroxisome] | several | - | - | - Closed in the default model.
DESFVSitr | N-desisopropyl-fluvastatin [cytosol] -> N-desisopropyl-fluvastatin [endoplasmic reticulum] | several | - | - | - Closed in the default model.
EPOXTACitr | 31-O-Desmethyl,19-Hydroxy,37, 39-Epoxy-tacrolimus [cytosol] -> 31-O-Desmethyl,19-Hydroxy,37, 39-Epoxy-tacrolimus [endoplasmic reticulum] | several | - | - | - Closed in the default model.
FVSTETitr | des-isopropyl-dihydro-fluvastatin-tetranor [cytosol] -> des-isopropyl-dihydro-fluvastatin-tetranor [endoplasmic reticulum] | several | - | - | - Closed in the default model.
glucuronidation of des-isopropyl-dihydro-fluvastatin-tetranor | UDP-glucuronate + des-isopropyl-dihydro-fluvastatin-tetranor -> H+ + UDP + des-isopropyl-dihydro-fluvastatin-tetranor-glucuronide | endoplasmic reticulum | - | - | 8104114 Closed in the default model.
FVSTETGLUitr | des-isopropyl-dihydro-fluvastatin-tetranor-glucuronide [cytosol] -> des-isopropyl-dihydro-fluvastatin-tetranor-glucuronide [endoplasmic reticulum] | several | - | - | - Closed in the default model.
GLC3MEACPitr | glucuronide-conjugate of 3-methoxy-acetaminophen [cytosol] -> glucuronide-conjugate of 3-methoxy-acetaminophen [endoplasmic reticulum] | several | - | - | - Closed in the default model.
GTACMPitr | glucuronide-thiomethyl-acetaminophen conjugate [cytosol] -> glucuronide-thiomethyl-acetaminophen conjugate [endoplasmic reticulum] | several | - | - | - Closed in the default model.
LSTN1GLUCitr | Losartan-N1-glucuronide [cytosol] -> Losartan-N1-glucuronide [endoplasmic reticulum] | several | - | - | - Closed in the default model.
LSTNM1itr | Losartan-M1 [cytosol] -> Losartan-M1 [endoplasmic reticulum] | several | - | - | - Closed in the default model.
LSTNM2itr | Losartan-M2 [cytosol] -> Losartan-M2 [endoplasmic reticulum] | several | - | - | - Closed in the default model.
LSTNM4itr | Losartan-M4 (glucuronide derivative) [cytosol] -> Losartan-M4 (glucuronide derivative) [endoplasmic reticulum] | several | - | - | - Closed in the default model.
LSTNM5itr | Losartan-M5 [cytosol] -> Losartan-M5 [endoplasmic reticulum] | several | - | - | - Closed in the default model.
PTVSTM3itr | pitavastatin-M3 [cytosol] <-> pitavastatin-M3 [endoplasmic reticulum] | several | - | - | -
TMDM3itr | Torasemide-M3 [cytosol] -> Torasemide-M3 [endoplasmic reticulum] | several | - | - | - Closed in the default model.
TMDM5itr | Torasemide-M5 [cytosol] -> Torasemide-M5 [endoplasmic reticulum] | several | - | - | - Closed in the default model.
TSACMGLUCitr | thiomethyl-sulphoxide-acetaminophen-glucuronide [cytosol] -> thiomethyl-sulphoxide-acetaminophen-glucuronide [endoplasmic reticulum] | several | - | - | - Closed in the default model.
H2O2itr | H2O2 [endoplasmic reticulum] -> H2O2 [cytosol] | several | - | - | - Closed in the default model.
UDPRIBc | H2O + NAD+ + UDP-glucuronate -> CO2 + NADH + udp-ribose | cytosol | - | - | - Closed in the default model.
PAPSitr | PAPS [endoplasmic reticulum] -> PAPS [cytosol] | several | - | - | - Closed in the default model.
sulphation of acetaminophen in hepatocytes | PAPS + acetaminophen/paracetamol -> H+ + PAP + sulphate-conjugate-acetaminophen | cytosol | 2.8.2.1 | SULT1A1 | 2088871, 11535246, 9194521, 11215692 Closed in the default model.
efflux of acetaminophen-sulphate into hepatic vein | ATP [cytosol] + H2O [cytosol] + sulphate-conjugate-acetaminophen [cytosol] -> ADP [cytosol] + H+ [cytosol] + Pi [cytosol] + sulphate-conjugate-acetaminophen [extracellular] | several | - | ABCC3 or ABCC4 | 17640958 Closed in the default model.
conjugation of cyclosporine with sulphate for excretion in hepatocytes | PAPS + cyclosporine -> H+ + PAP + cyclosporine-sulphate | cytosol | - | - | 8361996 Closed in the default model.
efflux of cyclosporine-sulphate into bile | ATP [cytosol] + H2O [cytosol] + cyclosporine-sulphate [cytosol] -> ADP [cytosol] + H+ [cytosol] + Pi [cytosol] + cyclosporine-sulphate [extracellular] | several | - | - | 8361996, 8595701, 3276417, 1788988 Closed in the default model.
efflux of cyclosporine-sulphate into hepatic vein | cyclosporine-sulphate [cytosol] -> cyclosporine-sulphate [extracellular] | several | - | - | 8361996, 8595701, 3276417, 1788988 Closed in the default model.
sulphation of thiomethyl-acetaminophen conjugate in hepatocytes | PAPS + thiomethyl-conjugate-acetaminophen -> H+ + PAP + sulphate-conjugate of thiomethyl-acetaminophen | cytosol | - | - | 1026559 Closed in the default model.
efflux of sulphate-thiomethyl-acetaminophen conjugate into hepatic vein | ATP [cytosol] + H2O [cytosol] + sulphate-conjugate of thiomethyl-acetaminophen [cytosol] -> ADP [cytosol] + H+ [cytosol] + Pi [cytosol] + sulphate-conjugate of thiomethyl-acetaminophen [extracellular] | several | - | - | 1026559, 11215692 Closed in the default model.
sulphation of thiomethyl-sulphoxide-conjugate of acetaminophen in hepatocytes | PAPS + thiomethyl-sulphoxide-conjugate-acetaminophen -> H+ + PAP + thiomethyl-sulphoxide-acetaminophen-sulphate | cytosol | - | - | 1026559 Closed in the default model.
efflux of thiomethyl-sulphoxide-acetaminophen-sulphate into hepatic vein | ATP [cytosol] + H2O [cytosol] + thiomethyl-sulphoxide-acetaminophen-sulphate [cytosol] -> ADP [cytosol] + H+ [cytosol] + Pi [cytosol] + thiomethyl-sulphoxide-acetaminophen-sulphate [extracellular] | several | - | - | 1026559, 11215692 Closed in the default model.
oxidation of tacrolimus in hepatocytes | H+ + NADPH + O2 + Tacrolimus -> H2O + NADP+ + 12-HT or M-VI, 12-hydroxy tacrolimus | endoplasmic reticulum | 1.14.13.-, 1.14.14.1 | CYP3A5 or CYP3A4 | 16501005, 12190331, 7536652, 1382896, 17965516
12HTACRitr | 12-HT or M-VI, 12-hydroxy tacrolimus [endoplasmic reticulum] <-> 12-HT or M-VI, 12-hydroxy tacrolimus [cytosol] | several | - | - | -
efflux of 12-hydroxy tacrolimus into intestinal lumen by ABC transporter | ATP [cytosol] + H2O [cytosol] + 12-HT or M-VI, 12-hydroxy tacrolimus [cytosol] -> ADP [cytosol] + H+ [cytosol] + Pi [cytosol] + 12-HT or M-VI, 12-hydroxy tacrolimus [extracellular] | several | - | - | 12190331 Closed in the default model.
exit of 12-hydroxy tacrolimus into portal blood | 12-HT or M-VI, 12-hydroxy tacrolimus [cytosol] <-> 12-HT or M-VI, 12-hydroxy tacrolimus [extracellular] | several | - | - | 12676880, 8732283, 12676880
demethylation of 13-O-desmethyl-tacrolimus to 13,31-O-Didesmethyl-tacrolimus in hepatocytes | H+ + SAH + 13-O-desmethyl tacrolimus, 13-DMT or M-I -> SAM + 13,31-O-Didesmethyl-tacrolimus | endoplasmic reticulum | - | - | 12190331, 7536652, 17965516 Closed in the default model.
13HTACRitr | 13,31-O-Didesmethyl-tacrolimus [endoplasmic reticulum] -> 13,31-O-Didesmethyl-tacrolimus [cytosol] | several | - | - | - Closed in the default model.
efflux of 13,31-O-Didesmethyl-tacrolimus into bile | ATP [cytosol] + H2O [cytosol] + 13,31-O-Didesmethyl-tacrolimus [cytosol] -> ADP [cytosol] + H+ [cytosol] + Pi [cytosol] + 13,31-O-Didesmethyl-tacrolimus [extracellular] | several | - | - | 10348790, 17965516, 12190331, 7534100 Closed in the default model.
exit of 13,31-O-Didesmethyl-tacrolimus into hepatic vein | 13,31-O-Didesmethyl-tacrolimus [cytosol] -> 13,31-O-Didesmethyl-tacrolimus [extracellular] | several | - | - | 10348790, 17965516, 12190331, 7534100 Closed in the default model.
demethylation of 31-O-desmethyl-tacrolimus to 13,31-O-Didesmethyl-tacrolimus in hepatocytes | H+ + SAH + 31-DMT or M-II, 31-O-desmethyl tacrolimus -> SAM + 13,31-O-Didesmethyl-tacrolimus | endoplasmic reticulum | - | - | 12190331, 7536652, 17965516 Closed in the default model.
demthylation of tacrolimus to 13-O-desmethyl tacrolimus in hepatocytes | H+ + SAH + Tacrolimus -> SAM + 13-O-desmethyl tacrolimus, 13-DMT or M-I | endoplasmic reticulum | - | - | 16501005, 12190331, 7536652, 1382896 Closed in the default model.
demthylation of 13-O-desmethyl tacrolimus to 13,15-O-didesmethyl tacrolimus in hepatocytes | H+ + SAH + 13-O-desmethyl tacrolimus, 13-DMT or M-I -> SAM + 13,15-O-didesmethyl tacrolimus | endoplasmic reticulum | - | - | 16501005, 12190331, 7536652, 1382896 Closed in the default model.
1513TACRitr | 13,15-O-didesmethyl tacrolimus [endoplasmic reticulum] -> 13,15-O-didesmethyl tacrolimus [cytosol] | several | - | - | - Closed in the default model.
efflux of 13,15-O-didesmethyl tacrolimus into intestinal lumen by ABC transporter | ATP [cytosol] + H2O [cytosol] + 13,15-O-didesmethyl tacrolimus [cytosol] -> ADP [cytosol] + H+ [cytosol] + Pi [cytosol] + 13,15-O-didesmethyl tacrolimus [extracellular] | several | - | - | 12190331 Closed in the default model.
exit of 13,15-O-didesmethyl tacrolimus into portal blood | 13,15-O-didesmethyl tacrolimus [cytosol] -> 13,15-O-didesmethyl tacrolimus [extracellular] | several | - | - | 12676880, 8732283, 12676880 Closed in the default model.
13DMTitr | 13-O-desmethyl tacrolimus, 13-DMT or M-I [endoplasmic reticulum] -> 13-O-desmethyl tacrolimus, 13-DMT or M-I [cytosol] | several | - | - | - Closed in the default model.
efflux of 13-O-desmethyl tacrolimus into intestinal lumen by ABC transporter | ATP [cytosol] + H2O [cytosol] + 13-O-desmethyl tacrolimus, 13-DMT or M-I [cytosol] -> ADP [cytosol] + H+ [cytosol] + Pi [cytosol] + 13-O-desmethyl tacrolimus, 13-DMT or M-I [extracellular] | several | - | - | 12190331 Closed in the default model.
exit of 13-O-desmethyl tacrolimus into portal blood | 13-O-desmethyl tacrolimus, 13-DMT or M-I [cytosol] -> 13-O-desmethyl tacrolimus, 13-DMT or M-I [extracellular] | several | - | - | 12676880, 8732283, 12676880 Closed in the default model.
oxidation of 4-OH-midazolam to 1,4-Dihydroxy-midazolam in hepatocytes | H+ + NADPH + O2 + 4-OH-midazolam -> H2O + NADP+ + 1,4-Dihydroxy-midazolam | endoplasmic reticulum | 1.14.13.-, 1.14.14.1 | CYP3A5 or CYP3A4 | 8689807, 3196361, 8185679, 18256203, 17635335
14HMDZitr | 1,4-Dihydroxy-midazolam [endoplasmic reticulum] <-> 1,4-Dihydroxy-midazolam [cytosol] | several | - | - | -
efflux of 1,4-Dihydroxy-midazolam into hepatic vein | 1,4-Dihydroxy-midazolam [cytosol] <-> 1,4-Dihydroxy-midazolam [extracellular] | several | - | - | 18256203, 7199324
oxidation of 1-OH-midazolam to 1,4-Dihydroxy-midazolam in hepatocytes | H+ + NADPH + O2 + 1'-OH-midazolam -> H2O + NADP+ + 1,4-Dihydroxy-midazolam | endoplasmic reticulum | 1.14.13.-, 1.14.14.1 | CYP3A5 or CYP3A4 | 8689807, 3196361, 8185679, 18256203, 17635335
demthylation of 15-O-desmethyl tacrolimus to 13,15-O-didesmethyl tacrolimus in hepatocytes | H+ + SAH + 15-DMT or M-III, 15-O-desmethyl tacrolimus -> SAM + 13,15-O-didesmethyl tacrolimus | endoplasmic reticulum | - | - | 12190331, 7536652, 17965516 Closed in the default model.
demethylation of 15-O-desmethyl tacrolimus to 15, 31-O-Didesmethyl-tacrolimus in hepatocytes | H+ + SAH + 15-DMT or M-III, 15-O-desmethyl tacrolimus -> SAM + 15,31-O-Didesmethyl-tacrolimus | endoplasmic reticulum | - | - | 12190331, 7536652, 17965516 Closed in the default model.
1531TACRitr | 15,31-O-Didesmethyl-tacrolimus [endoplasmic reticulum] -> 15,31-O-Didesmethyl-tacrolimus [cytosol] | several | - | - | - Closed in the default model.
efflux of 15, 31-O-Didesmethyl-tacrolimus into bile | ATP [cytosol] + H2O [cytosol] + 15,31-O-Didesmethyl-tacrolimus [cytosol] -> ADP [cytosol] + H+ [cytosol] + Pi [cytosol] + 15,31-O-Didesmethyl-tacrolimus [extracellular] | several | - | - | 10348790, 17965516, 12190331, 7534100 Closed in the default model.
exit of 15, 31-O-Didesmethyl-tacrolimus into hepatic vein | 15,31-O-Didesmethyl-tacrolimus [cytosol] -> 15,31-O-Didesmethyl-tacrolimus [extracellular] | several | - | - | 10348790, 17965516, 12190331, 7534100 Closed in the default model.
demethylation of 31-O-desmethyl tacrolimus to 15, 31-O-Didesmethyl-tacrolimus in hepatocytes | H+ + SAH + 31-DMT or M-II, 31-O-desmethyl tacrolimus -> SAM + 15,31-O-Didesmethyl-tacrolimus | endoplasmic reticulum | - | - | 12190331, 7536652, 17965516 Closed in the default model.
demethylation of tacrolimus to 15-O-desmethyl tacrolimus in hepatocytes | H+ + SAH + Tacrolimus -> SAM + 15-DMT or M-III, 15-O-desmethyl tacrolimus | endoplasmic reticulum | - | - | 16501005, 12190331, 7536652, 1382896 Closed in the default model.
15DMTitr | 15-DMT or M-III, 15-O-desmethyl tacrolimus [endoplasmic reticulum] -> 15-DMT or M-III, 15-O-desmethyl tacrolimus [cytosol] | several | - | - | - Closed in the default model.
efflux of 15-O-desmethyl tacrolimus into intestinal lumen by ABC transporter | ATP [cytosol] + H2O [cytosol] + 15-DMT or M-III, 15-O-desmethyl tacrolimus [cytosol] -> ADP [cytosol] + H+ [cytosol] + Pi [cytosol] + 15-DMT or M-III, 15-O-desmethyl tacrolimus [extracellular] | several | - | - | 12190331 Closed in the default model.
exit of 15-O-desmethyl tacrolimus into portal blood | 15-DMT or M-III, 15-O-desmethyl tacrolimus [cytosol] -> 15-DMT or M-III, 15-O-desmethyl tacrolimus [extracellular] | several | - | - | 12676880, 8732283, 12676880 Closed in the default model.
glucuronidation of 1-OH-midazolam in enterocytes | UDP-glucuronate + 1'-OH-midazolam -> H+ + UDP + 1'-OH-midazolam-glucuronide | endoplasmic reticulum | - | UGT2B4 or UGT2B7 or UGT1A4 | 17998299 Closed in the default model.
1HMDGLUCitr | 1'-OH-midazolam-glucuronide [endoplasmic reticulum] -> 1'-OH-midazolam-glucuronide [cytosol] | several | - | - | - Closed in the default model.
oxidation of midazolam to 1-OH-midazolam in hepatocytes | H+ + NADPH + O2 + Midazolam -> H2O + NADP+ + 1'-OH-midazolam | endoplasmic reticulum | 1.14.13.-, 1.14.14.1 | CYP3A5 or CYP3A4 | 8689807, 3196361, 8185679, 18256203, 17635335
1OHMDZitr | 1'-OH-midazolam [endoplasmic reticulum] -> 1'-OH-midazolam [cytosol] | several | - | - | - Closed in the default model.
efflux of 1-OH-midazolam into portal blood | 1'-OH-midazolam [cytosol] -> 1'-OH-midazolam [extracellular] | several | - | - | 17498391 Closed in the default model.
glucuronidation of 2-hydroxy-atorvastatin-acid in hepatocytes | UDP-glucuronate + 2-hydroxy-atorvastatin-acid / ortho-hydroxy-atorvastatin acid -> UDP + 2-hydroxy-atorvastatin-acyl-glucuronide | endoplasmic reticulum | 2.4.1.17 | UGT1A3 or UGT1A4 | 17470524, 16258024 Closed in the default model.
2HATVACIDGLUCitr | 2-hydroxy-atorvastatin-acyl-glucuronide [endoplasmic reticulum] -> 2-hydroxy-atorvastatin-acyl-glucuronide [cytosol] | several | - | - | - Closed in the default model.
efflux of 2-hydroxy-atorvastatin-acyl-glucuronide into bile | ATP [cytosol] + H2O [cytosol] + 2-hydroxy-atorvastatin-acyl-glucuronide [cytosol] -> ADP [cytosol] + H+ [cytosol] + Pi [cytosol] + 2-hydroxy-atorvastatin-acyl-glucuronide [extracellular] | several | - | ABCC2 or ABCB1 | 17470524, 16258024 Closed in the default model.
oxidation of atorvastatin acid to 2-hydroxy-atorvastatin-acid in hepatocytes | H+ + NADPH + O2 + atorvastatin-acid -> H2O + NADP+ + 2-hydroxy-atorvastatin-acid / ortho-hydroxy-atorvastatin acid | endoplasmic reticulum | 1.14.13.-, 1.14.14.1 | CYP3A5 or CYP2C8 or CYP3A4 | 14531725, 9804052, 12036392, 15998357, 16388406, 18720283